Alanine, aspartate and glutamate metabolism in an organism or community that the file does not name
Subsystem of SRR9275390.asm1 (Gibbons-Lab/2021_microbiome_course_data), a genome-scale metabolic model of an organism or community that the file does not name. It holds 3 reactions and 2 genes.
The model file names no subsystems; reactions are grouped by the subsystem or pathway that their identifiers have in BiGG, VMH, KEGG or MetaCyc, so a group may be only a fragment of its pathway.

1. 3-Aminopropanoate 2-oxoglutarate aminotransferase
   2-Oxoglutarate + Beta-Alanine <=> L-Glutamate + Malonate semialdehyde  (cytosol)
   Genes: k141_33_42

2. MSADC
   H+ + Malonate semialdehyde <=> Acetaldehyde + CO2  (cytosol)

3. Aspartate 4-decarboxylase, EC 4.1.1.12
   L-Aspartate + H+ => L-Alanine + CO2  (cytosol)
   Genes: k141_16_21
   Rhea 12621, 12622; KEGG R00397; MetaNetX MNXR96078